# Benzoate degradation - Cellulomonas sp. JZ18
KEGG pathway cej00362
Organism: Cellulomonas sp. JZ18 (Prokaryotes > Bacteria > Actinomycetota > Cellulomonas)
The steps and any description are KEGG's general ones. This genome's genes are matched to them by orthology.
Only part of this genome's gene assignments is listed here.
Class: Metabolism > Xenobiotics biodegradation and metabolism

## Reactions
  3-Oxoadipyl-CoA => Succinyl-CoA + Acetyl-CoA. Succinyl-CoA + Acetyl-CoA <=> CoA + 3-Oxoadipyl-CoA (R00829, EC 2.3.1.16). Catalysed by acetyl-CoA acyltransferase: GC089_09970.
  3-Oxopimeloyl-CoA => Glutaryl-CoA. 3-Oxopimeloyl-CoA + CoA <=> Glutaryl-CoA + Acetyl-CoA (R05586, EC 2.3.1.16). Catalysed by acetyl-CoA acyltransferase: GC089_09970.
  Acetoacetyl-CoA => Acetyl-CoA. 2 Acetyl-CoA <=> CoA + Acetoacetyl-CoA (R00238, EC 2.3.1.16). Catalysed by acetyl-CoA acyltransferase: GC089_09970.
